One subsystem of MGYG000311145.gff (ParkinsonLab/ChickenGIT_modeling), a genome-scale metabolic model of an organism or community that the file does not name: 4 reactions and 1 gene.

- ATP + H+ + Formate => H2O + CO2 + dATP in the cytosol. Anaerobic Adenosine desoxribonucleotide-triphosphate reductase (EC 1.1.98.6), encoded by MGYG000311145_2_113898_111766.
- H+ + Formate + CTP => H2O + CO2 + dCTP in the cytosol. Anaerobic Cytosine desoxribonucleotide-triphosphate reductase (EC 1.1.98.6), encoded by MGYG000311145_2_113898_111766.
- H+ + Formate + GTP => H2O + CO2 + dGTP in the cytosol. Anaerobic Guanine desoxribonucleotide-triphosphate reductase (EC 1.1.98.6), encoded by MGYG000311145_2_113898_111766.
- H+ + Formate + UTP => H2O + CO2 + dUTP in the cytosol. Anaerobic Uridine desoxribonucleotide-triphosphate reductase (EC 1.1.98.6), encoded by MGYG000311145_2_113898_111766.

Subsystem: adenosine deoxyribonucleotides de novo biosynthesis II